Pathway: One carbon pool by folate - Bacillus subtilis XF-1
KEGG pathway bsx00670
Organism: Bacillus subtilis XF-1 (Prokaryotes > Bacteria > Bacilli > Bacillus)
The steps and any description are KEGG's general ones. This genome's genes are matched to them by orthology.
Class: Metabolism > Metabolism of cofactors and vitamins

C1-unit interconversion, prokaryotes (module M00140, partly present):
Step 1: Tetrahydrofolate <=> 5,10-Methylenetetrahydrofolate. 5,10-Methylenetetrahydrofolate + Glycine + H2O <=> Tetrahydrofolate + L-Serine (R00945, EC 2.1.2.1). Catalysed by glycine hydroxymethyltransferase: glyA (C663_3589).
Step 2: 5,10-Methylenetetrahydrofolate <=> 5,10-Methenyltetrahydrofolate. 5,10-Methylenetetrahydrofolate + NADP+ <=> 5,10-Methenyltetrahydrofolate + NADPH (R01220, EC 1.5.1.5). Catalysed by methylenetetrahydrofolate dehydrogenase (NADP+) / methenyltetrahydrofolate cyclohydrolase: folD (C663_2314).
Step 3: 5,10-Methenyltetrahydrofolate <=> 10-Formyltetrahydrofolate. 5,10-Methenyltetrahydrofolate + H2O <=> 10-Formyltetrahydrofolate + H+ (R01655, EC 3.5.4.9). Catalysed by methylenetetrahydrofolate dehydrogenase (NADP+) / methenyltetrahydrofolate cyclohydrolase: folD.
Step 4: 10-Formyltetrahydrofolate <=> Tetrahydrofolate. Reaction R00943. No gene is listed for this step.

Further reactions:
  5-Methyltetrahydrofolate <=> Tetrahydrofolate. 5-Methyltetrahydrofolate + L-Homocysteine <=> Tetrahydrofolate + L-Methionine (R00946, EC 2.1.1.13). Catalysed by methionine synthase / methylenetetrahydrofolate reductase (NADH): yitJ (C663_1125).
  Tetrahydrofolate <=> 5,10-Methylenetetrahydrofolate. [Protein]-S8-aminomethyldihydrolipoyllysine + Tetrahydrofolate <=> Dihydrolipoylprotein + 5,10-Methylenetetrahydrofolate + Ammonia (R04125, EC 2.1.2.10). Catalysed by glycine cleavage system T protein (aminomethyltransferase): gcvT (C663_2340).
  5,10-Methylenetetrahydrofolate <=> Dihydrofolate. dUMP + 5,10-Methylenetetrahydrofolate <=> Dihydrofolate + dTMP (R02101, EC 2.1.1.45). Catalysed by thymidylate synthase: thyA (C663_1823), thyA2 (C663_2054).
  Dihydrofolate <=> Tetrahydrofolate. Tetrahydrofolate + NAD+ <=> Dihydrofolate + NADH + H+ (R00936, EC 1.5.1.3). Catalysed by dihydrofolate reductase: dfrA (C663_2053).
  Dihydrofolate <=> Tetrahydrofolate. Tetrahydrofolate + NADP+ <=> Dihydrofolate + NADPH + H+ (R00939, EC 1.5.1.3). Catalysed by dihydrofolate reductase: dfrA.
  5,10-Methylenetetrahydrofolate => 5-Methyltetrahydrofolate. 5-Methyltetrahydrofolate + NAD+ <=> 5,10-Methylenetetrahydrofolate + NADH + H+ (R07168, EC 1.5.1.54). Catalysed by methionine synthase / methylenetetrahydrofolate reductase (NADH): yitJ.
  5,10-Methenyltetrahydrofolate => Folinic acid. Folinic acid <=> 5,10-Methenyltetrahydrofolate + H2O (R02300, EC 2.1.2.10). Catalysed by glycine cleavage system T protein (aminomethyltransferase): gcvT.
  Folinic acid => 5,10-Methenyltetrahydrofolate. ATP + Folinic acid + H+ <=> ADP + Orthophosphate + 5,10-Methenyltetrahydrofolate (R02301, EC 6.3.3.2). Catalysed by 5-formyltetrahydrofolate cyclo-ligase: yqgN (C663_2373).
  5,10-Methenyltetrahydrofolate => Tetrahydrofolate. 5'-Phosphoribosylglycinamide + 5,10-Methenyltetrahydrofolate + H2O <=> 5'-Phosphoribosyl-N-formylglycinamide + Tetrahydrofolate (R04326, EC 2.1.2.2). Catalysed by phosphoribosylglycinamide formyltransferase 1: purN (C663_0673).
  10-Formyltetrahydrofolate => Tetrahydrofolate. 10-Formyltetrahydrofolate + H2O <=> Formate + Tetrahydrofolate (R00944, EC 3.5.1.10). Catalysed by formyltetrahydrofolate deformylase: purU (C663_1349).
  10-Formyltetrahydrofolate => Tetrahydrofolate. L-Methionyl-tRNA + 10-Formyltetrahydrofolate <=> Tetrahydrofolate + N-Formylmethionyl-tRNA (R03940, EC 2.1.2.9). Catalysed by methionyl-tRNA formyltransferase: fmt (C663_1617).
  10-Formyltetrahydrofolate <=> Tetrahydrofolate. 10-Formyltetrahydrofolate + 5'-Phosphoribosylglycinamide <=> Tetrahydrofolate + 5'-Phosphoribosyl-N-formylglycinamide (R04325, EC 2.1.2.2). Catalysed by phosphoribosylglycinamide formyltransferase 1: purN.
  10-Formyltetrahydrofolate <=> Tetrahydrofolate. 10-Formyltetrahydrofolate + 1-(5'-Phosphoribosyl)-5-amino-4-imidazolecarboxamide <=> Tetrahydrofolate + 1-(5'-Phosphoribosyl)-5-formamido-4-imidazolecarboxamide (R04560, EC 2.1.2.3). Catalysed by phosphoribosylaminoimidazolecarboxamide formyltransferase / IMP cyclohydrolase: purH (C663_0674).
  Folate => Tetrahydrofolate. Tetrahydrofolate + 2 NAD+ <=> Folate + 2 NADH + 2 H+ (R00937, EC 1.5.1.3). Catalysed by dihydrofolate reductase: dfrA.
  Folate => Tetrahydrofolate. Tetrahydrofolate + 2 NADP+ <=> Folate + 2 NADPH + 2 H+ (R00940, EC 1.5.1.3). Catalysed by dihydrofolate reductase: dfrA.
  Folate <=> Dihydrofolate. Dihydrofolate + NAD+ <=> Folate + NADH + H+ (R02235, EC 1.5.1.3). Catalysed by dihydrofolate reductase: dfrA.
  Folate <=> Dihydrofolate. Dihydrofolate + NADP+ <=> Folate + NADPH + H+ (R02236, EC 1.5.1.3). Catalysed by dihydrofolate reductase: dfrA.

Modules complete in this genome:
  Betaine biosynthesis, choline => betaine (M00555)
  Glycine cleavage system (M00621)
